Phenylalanine, tyrosine and tryptophan biosynthesis - Neorhizobium sp. NCHU2750
KEGG pathway nen00400
Organism: Neorhizobium sp. NCHU2750 (Prokaryotes > Bacteria > Alphaproteobacteria > Neorhizobium)
The steps and any description are KEGG's general ones. This genome's genes are matched to them by orthology.
Class: Metabolism > Amino acid metabolism

[Shikimate pathway, phosphoenolpyruvate + erythrose-4P => chorismate (module M00022, complete in this genome)]
(1) Phosphoenolpyruvate + D-Erythrose 4-phosphate => 2-Dehydro-3-deoxy-D-arabino-heptonate 7-phosphate. Phosphoenolpyruvate + D-Erythrose 4-phosphate + H2O <=> 2-Dehydro-3-deoxy-D-arabino-heptonate 7-phosphate + Orthophosphate (R01826, EC 2.5.1.54). Catalysed by 3-deoxy-7-phosphoheptulonate synthase: NCHU2750_17170.
(2) 2-Dehydro-3-deoxy-D-arabino-heptonate 7-phosphate => 3-Dehydroquinate. 2-Dehydro-3-deoxy-D-arabino-heptonate 7-phosphate <=> 3-Dehydroquinate + Orthophosphate (R03083, EC 4.2.3.4). Catalysed by 3-dehydroquinate synthase: aroB (NCHU2750_33680).
(3) 3-Dehydroquinate <=> 3-Dehydroshikimate. 3-Dehydroquinate <=> 3-Dehydroshikimate + H2O (R03084, EC 4.2.1.10). Catalysed by 3-dehydroquinate dehydratase II: aroQ (NCHU2750_13460).
(4) 3-Dehydroshikimate <=> Shikimate. Shikimate + NADP+ <=> 3-Dehydroshikimate + NADPH + H+ (R02413, EC 1.1.1.25). Catalysed by shikimate dehydrogenase: aroE (NCHU2750_37260).
(5) Shikimate => Shikimate 3-phosphate. ATP + Shikimate <=> ADP + Shikimate 3-phosphate (R02412, EC 2.7.1.71). Catalysed by shikimate kinase: aroK (NCHU2750_33690).
(6) Shikimate 3-phosphate <=> 5-O-(1-Carboxyvinyl)-3-phosphoshikimate. Phosphoenolpyruvate + Shikimate 3-phosphate <=> Orthophosphate + 5-O-(1-Carboxyvinyl)-3-phosphoshikimate (R03460, EC 2.5.1.19). Catalysed by 3-phosphoshikimate 1-carboxyvinyltransferase: aroA (NCHU2750_38640).
(7) 5-O-(1-Carboxyvinyl)-3-phosphoshikimate => Chorismate. 5-O-(1-Carboxyvinyl)-3-phosphoshikimate <=> Chorismate + Orthophosphate (R01714, EC 4.2.3.5). Catalysed by chorismate synthase: aroC (NCHU2750_04950).

[Tryptophan biosynthesis, chorismate => tryptophan (module M00023, complete in this genome)]
(1) Chorismate => Anthranilate. Chorismate + Ammonia <=> Anthranilate + Pyruvate + H2O (R00985, EC 4.1.3.27). Catalysed by anthranilate synthase: trpE(G) (NCHU2750_23840). Alternatively: Chorismate + L-Glutamine <=> Anthranilate + Pyruvate + L-Glutamate (R00986, EC 4.1.3.27). Catalysed by anthranilate synthase: trpE(G).
(2) Anthranilate <=> N-(5-Phospho-D-ribosyl)anthranilate. N-(5-Phospho-D-ribosyl)anthranilate + Diphosphate <=> Anthranilate + 5-Phospho-alpha-D-ribose 1-diphosphate (R01073, EC 2.4.2.18). Catalysed by anthranilate phosphoribosyltransferase: trpD (NCHU2750_18960).
(3) N-(5-Phospho-D-ribosyl)anthranilate <=> 1-(2-Carboxyphenylamino)-1-deoxy-D-ribulose 5-phosphate (R03509, EC 5.3.1.24). Catalysed by phosphoribosylanthranilate isomerase: trpF (NCHU2750_37410).
(4) 1-(2-Carboxyphenylamino)-1-deoxy-D-ribulose 5-phosphate <=> Indoleglycerol phosphate. 1-(2-Carboxyphenylamino)-1-deoxy-D-ribulose 5-phosphate <=> Indoleglycerol phosphate + CO2 + H2O (R03508, EC 4.1.1.48). Catalysed by indole-3-glycerol phosphate synthase: trpC (NCHU2750_18970).
(5) Indoleglycerol phosphate <=> L-Tryptophan. L-Serine + Indoleglycerol phosphate <=> L-Tryptophan + D-Glyceraldehyde 3-phosphate + H2O (R02722, EC 4.2.1.20). Catalysed by tryptophan synthase alpha chain: trpA (NCHU2750_37430); tryptophan synthase beta chain: trpB (NCHU2750_37420).

[Phenylalanine biosynthesis, chorismate => phenylpyruvate => phenylalanine (module M00024, partly present)]
(1) Chorismate <=> Prephenate (R01715, EC 5.4.99.5). Catalysed by chorismate mutase: tyrA1 (NCHU2750_34920).
(2) Prephenate => Phenylpyruvate. Prephenate <=> Phenylpyruvate + H2O + CO2 (R01373, EC 4.2.1.51, 4.2.1.91). Catalysed by cyclohexadienyl dehydratase: pheC (NCHU2750_06930); prephenate dehydratase: pheA (NCHU2750_38870).
(3) Phenylpyruvate <=> L-Phenylalanine. L-Phenylalanine + 2-Oxoglutarate <=> Phenylpyruvate + L-Glutamate (R00694, EC 2.6.1.1, 2.6.1.9). Catalysed by aspartate aminotransferase: aatA (NCHU2750_43690), aatA (NCHU2750_22600), NCHU2750_47130; histidinol-phosphate aminotransferase: hisC (NCHU2750_08970), hisC (NCHU2750_33530), hisC (NCHU2750_44000).

[Further reactions]
- Prephenate <=> 3-(4-Hydroxyphenyl)pyruvate. Prephenate + NAD+ <=> 3-(4-Hydroxyphenyl)pyruvate + CO2 + NADH + H+ (R01728, EC 1.3.1.12). Catalysed by cyclohexadieny/prephenate dehydrogenase: tyrC (NCHU2750_33520).
- 3-(4-Hydroxyphenyl)pyruvate <=> L-Tyrosine. L-Tyrosine + 2-Oxoglutarate <=> 3-(4-Hydroxyphenyl)pyruvate + L-Glutamate (R00734, EC 2.6.1.1, 2.6.1.9). Catalysed by aspartate aminotransferase: aatA, NCHU2750_47130; histidinol-phosphate aminotransferase: hisC.
- L-Arogenate => L-Tyrosine. L-Arogenate + NAD+ <=> L-Tyrosine + CO2 + NADH + H+ (R00732, EC 1.3.1.43). Catalysed by cyclohexadieny/prephenate dehydrogenase: tyrC.
- L-Arogenate => L-Phenylalanine. L-Arogenate <=> L-Phenylalanine + H2O + CO2 (R00691, EC 4.2.1.51, 4.2.1.91). Catalysed by cyclohexadienyl dehydratase: pheC; prephenate dehydratase: pheA.
- Shikimate <=> 3-Dehydroshikimate. Shikimate + PQQ <=> 3-Dehydroshikimate + PQQH2 (R02415, EC 1.1.5.8). Catalysed by quinate dehydrogenase (quinone): quiA (NCHU2750_18800), quiA (NCHU2750_31460).
- Indoleglycerol phosphate <=> Indole. Indoleglycerol phosphate <=> Indole + D-Glyceraldehyde 3-phosphate (R02340, EC 4.2.1.20). Catalysed by tryptophan synthase alpha chain: trpA; tryptophan synthase beta chain: trpB.
- Indole => L-Tryptophan. L-Serine + Indole <=> L-Tryptophan + H2O (R00674, EC 4.2.1.20). Catalysed by tryptophan synthase alpha chain: trpA; tryptophan synthase beta chain: trpB.
- Quinate <=> 3-Dehydroquinate. Quinate + PQQ <=> PQQH2 + 3-Dehydroquinate (R01873, EC 1.1.5.8). Catalysed by quinate dehydrogenase (quinone): quiA.

[Modules complete in this genome]
- Shikimate pathway, phosphoenolpyruvate + erythrose-4P => chorismate (M00022)
- Tryptophan biosynthesis, chorismate => tryptophan (M00023)
